AAA278O22_SEED_model (joshamilton/Hamilton_acI_2017): Purine metabolism
Organism: an organism or community that the file does not name
34 reactions and 21 genes.
The model file names no subsystems; reactions are grouped by the subsystem or pathway that their identifiers have in BiGG, VMH, KEGG or MetaCyc, so a group may be only a fragment of its pathway.

1. GMP:pyrophosphate phosphoribosyltransferase, EC 2.4.2.7
   Guanine + PRPP -> GMP + PPi  (cytosol_0)
   Genes: AAA278O22_CDS_2281

2. ATP:(d)GMP phosphotransferase, EC 2.7.4.8
   ATP + GMP <-> ADP + GDP  (cytosol_0)
   Genes: AAA278O22_CDS_2048

3. Guanosine 5'-monophosphate phosphohydrolase, EC 3.1.3.5
   GMP + H2O -> H+ + Phosphate + Guanosine  (cytosol_0)
   Genes: AAA278O22_CDS_1341

4. ATP:GTP 3'-pyrophosphotransferase, EC 2.7.6.5
   ATP + GTP <-> AMP + Guanosine 5'-triphosphate,3'-diphosphate  (cytosol_0)
   Genes: AAA278O22_CDS_2120

5. ATP:AMP phosphotransferase, EC 2.7.4.3
   dAMP + ATP <-> dADP + ADP  (cytosol_0)
   Genes: AAA278O22_CDS_1885

6. ATP:nucleoside-diphosphate phosphatransferase, EC 2.7.4.6
   ATP + dADP <-> dATP + ADP  (cytosol_0)
   Genes: AAA278O22_CDS_1569

7. 2'-Deoxyadenosine 5'-monophosphate phosphohydrolase, EC 3.1.3.5
   dAMP + H2O -> Deoxyadenosine + H+ + Phosphate  (cytosol_0)
   Genes: AAA278O22_CDS_1341

8. 1-(5-Phosphoribosyl)-5-amino-4-carboxyimidazole:L-aspartate ligase, EC 6.3.2.6
   5'-Phosphoribosyl-4-carboxy-5-aminoimidazole + ATP + L-Aspartate -> 2 H+ + Phosphate + ADP + SAICAR  (cytosol_0)
   Genes: AAA278O22_CDS_1443

9. 1-(5'-Phosphoribosyl)-5-amino-4-(N-succinocarboxamide)-imidazole, EC 4.3.2.2
   SAICAR <-> AICAR + Fumarate  (cytosol_0)
   Genes: AAA278O22_CDS_1442

10. N6-(1,2-Dicarboxyethyl)AMP AMP-lyase, EC 4.3.2.2
   Adenylosuccinate <-> AMP + Fumarate  (cytosol_0)
   Genes: AAA278O22_CDS_1442

11. IMP:pyrophosphate phosphoribosyltransferase, EC 2.4.2.8
   HYXN + PRPP -> IMP + PPi  (cytosol_0)
   Genes: AAA278O22_CDS_2281

12. IMP:NAD+ oxidoreductase, EC 1.1.1.205
   IMP + H2O + NAD <-> H+ + XMP + NADH  (cytosol_0)
   Genes: AAA278O22_CDS_1855 or AAA278O22_CDS_1391

13. Xanthosine-5'-phosphate:L-glutamine amido-ligase (AMP-forming), EC 6.3.5.2
   ATP + XMP + H2O + L-Glutamine -> H+ + AMP + GMP + PPi + L-Glutamate  (cytosol_0)
   Genes: AAA278O22_CDS_2308

14. Xanthosine 5'-phosphate phosphohydrolase, EC 3.1.3.5
   H2O + XMP -> H+ + Xanthosine + Phosphate  (cytosol_0)
   Genes: AAA278O22_CDS_1341

15. IMP:L-aspartate ligase (GDP-forming), EC 6.3.4.4
   IMP + L-Aspartate + GTP -> 2 H+ + Phosphate + Adenylosuccinate + GDP  (cytosol_0)
   Genes: AAA278O22_CDS_1440

16. Inosine 5'-monophosphate phosphohydrolase, EC 3.1.3.5
   IMP + H2O -> Inosine + H+ + Phosphate  (cytosol_0)
   Genes: AAA278O22_CDS_1341

17. 5'-Phosphoribosylformylglycinamide:L-glutamine amido-ligase, EC 6.3.5.3
   ATP + H2O + L-Glutamine + N-Formyl-GAR -> H+ + 5'-Phosphoribosylformylglycinamidine + Phosphate + L-Glutamate + ADP  (cytosol_0)
   Genes: AAA278O22_CDS_1444 and AAA278O22_CDS_1446 and AAA278O22_CDS_1445

18. 2-(Formamido)-N1-(5-phosphoribosyl)acetamidine cyclo-ligase, EC 6.3.3.1
   ATP + 5'-Phosphoribosylformylglycinamidine <-> H+ + Phosphate + ADP + AIR  (cytosol_0)
   Genes: AAA278O22_CDS_1449

19. ATP:nucleoside-diphosphate phosphatransferase, EC 2.7.4.6
   ATP + IDP <-> ITP + ADP  (cytosol_0)
   Genes: AAA278O22_CDS_1569

20. 5-Phosphoribosylamine:pyrophosphate phosphoribosyltransferase, EC 2.4.2.14
   H2O + L-Glutamine + PRPP -> 5-Phosphoribosylamine + PPi + L-Glutamate  (cytosol_0)
   Genes: AAA278O22_CDS_1448

21. 5-Phospho-D-ribosylamine:glycine ligase (ADP-forming), EC 6.3.4.13
   ATP + 5-Phosphoribosylamine + Glycine -> H+ + GAR + Phosphate + ADP  (cytosol_0)
   Genes: AAA278O22_CDS_1441

22. ATP:AMP phosphotransferase, EC 2.7.4.3
   AMP + ATP <-> 2 ADP  (cytosol_0)
   Genes: AAA278O22_CDS_1885

23. AMP:pyrophosphate phosphoribosyltransferase, EC 2.4.2.7
   Adenine + PRPP -> AMP + PPi  (cytosol_0)
   Genes: AAA278O22_CDS_2028

24. 2'-Deoxyguanosine 5'-monophosphate phosphohydrolase, EC 3.1.3.5
   dGMP + H2O -> H+ + Phosphate + Deoxyguanosine  (cytosol_0)
   Genes: AAA278O22_CDS_1341

25. dGTP triphosphohydrolase, EC 3.1.5.1
   dGTP + H2O <-> H+ + Deoxyguanosine + Triphosphate  (cytosol_0)
   Genes: AAA278O22_CDS_1174

26. ATP:(d)GMP phosphotransferase, EC 2.7.4.8
   dGMP + ATP <-> dGDP + ADP  (cytosol_0)
   Genes: AAA278O22_CDS_2048

27. ATP:nucleoside-diphosphate phosphatransferase, EC 2.7.4.6
   ATP + dGDP <-> dGTP + ADP  (cytosol_0)
   Genes: AAA278O22_CDS_1569

28. XMP:pyrophosphate phosphoribosyltransferase, EC 2.4.2.22
   XAN + PRPP -> XMP + PPi  (cytosol_0)
   Genes: AAA278O22_CDS_2281

29. Adenosine 5'-monophosphate phosphohydrolase, EC 3.1.3.5
   AMP + H2O -> H+ + Adenosine + Phosphate  (cytosol_0)
   Genes: AAA278O22_CDS_1341

30. ATP:adenosine 5'-phosphotransferase, EC 2.7.1.20
   ATP + Adenosine <-> AMP + ADP  (cytosol_0)
   Genes: AAA278O22_CDS_2090

31. ATP:nucleoside-diphosphate phosphatransferase, EC 2.7.4.6
   ATP + GDP <-> GTP + ADP  (cytosol_0)
   Genes: AAA278O22_CDS_1569

32. ATP phosphohydrolase (protein-secreting), EC 3.6.3.50
   ATP + H2O -> H+ + Phosphate + ADP  (cytosol_0)
   Genes: unknown gene

33. rxn04457
   H+ + 5-Hydroxy-2-oxo-4-ureido-2,5-dihydro-1H-imidazole-5-carboxylate -> CO2 + (R)-Allantoin  (cytosol_0)
   Genes: unknown gene

34. rxn04456, EC 4.1.1.-
   H+ + 5-Hydroxy-2-oxo-4-ureido-2,5-dihydro-1H-imidazole-5-carboxylate -> Allantoin + CO2  (cytosol_0)
   Genes: unknown gene